# De Novo Triacylglycerol Biosynthesis TG(22:5(4Z,7Z,10Z,13Z,16Z)/14:1(9Z)/20:4(8Z,11Z,14Z,17Z)) (SMP0025488, PW026363)

Organism: Homo sapiens
Category: Metabolic

## Summary
A triglyceride (TG, triacylglycerol, TAG, or triacylglyceride) is an ester derived from glycerol and three fatty acids. Triglycerides are the main constituents of body fat in humans and other animals, as well as vegetable fat. They are also present in the blood to enable the bidirectional transference of adipose fat and blood glucose from the liver, and are a major component of human skin oils. (Wikipedia) De novo biosynthesis of triglycerides is also known as the phosphatidic acid pathway, and it is mainly associated with the liver and adipose tissue. All membrane-localized enzymes are coloured dark green in the image. First, dihydroxyacetone phosphate (or glycerone phosphate) from glycolysis is used by the cytosolic enzyme glycerol-3-phosphate dehydrogenase [NAD(+)] to synthesize sn-glycerol 3-phosphate. Second, the mitochondrial outer membrane enzyme glycerol-3-phosphate acyltransferase esterifies an acyl-group to the sn-1 position of sn-glycerol 3-phosphate to form 1-acyl-sn-glycerol 3-phosphate (lysophosphatidic acid or LPA). The next three steps are localized to the endoplasmic reticulum membrane. The enzyme 1-acyl-sn-glycerol-3-phosphate acyltransferase converts LPA into phosphatidic acid (1,2-diacyl-sn-glycerol 3-phosphate) by esterifying an acyl-group to the sn-2 position of the glycerol backbone. Next, magnesium-dependent phosphatidate phosphatase catalyzes the conversion of phosphatidic acid into diacylglycerol. Last, the enzyme diacylglycerol O-acyltransferase synthesizes triacylglycerol from diacylglycerol and a fatty acyl-CoA.

## Reactions and transport
1. NADH + Dihydroxyacetone phosphate + Hydrogen Ion => NAD + Glycerol 3-phosphate; catalyst: Glycerol-3-phosphate dehydrogenase [NAD(+)], cytoplasmic (GPD1)
2. Osbondoyl-CoA + Glycerol 3-phosphate => Coenzyme A + LPA(22:5(4Z,7Z,10Z,13Z,16Z)/0:0); catalyst: Glycerol-3-phosphate acyltransferase 1, mitochondrial (GPAM)
3. LPA(22:5(4Z,7Z,10Z,13Z,16Z)/0:0) + Myristoleoyl-CoA => Coenzyme A + PA(22:5(4Z,7Z,10Z,13Z,16Z)/14:1(9Z)); catalyst: 1-acyl-sn-glycerol-3-phosphate acyltransferase alpha (AGPAT1)
4. Water + PA(22:5(4Z,7Z,10Z,13Z,16Z)/14:1(9Z)) => Phosphate + DG(22:5(4Z,7Z,10Z,13Z,16Z)/14:1(9Z)/0:0); catalyst: Phosphatidate phosphatase LPIN1 (LPIN1)
5. Eicosatetraenoyl-CoA + DG(22:5(4Z,7Z,10Z,13Z,16Z)/14:1(9Z)/0:0) => Coenzyme A + TG(22:5(4Z,7Z,10Z,13Z,16Z)/14:1(9Z)/20:4(8Z,11Z,14Z,17Z)); catalyst: Diacylglycerol O-acyltransferase 1 (DGAT1)

## Linked pathways
Glycolysis via Dihydroxyacetone phosphate

## Proteins
Glycerol-3-phosphate acyltransferase 1, mitochondrial (GPAM, Q9HCL2); Glycerol-3-phosphate dehydrogenase [NAD(+)], cytoplasmic (GPD1, P21695); 1-acyl-sn-glycerol-3-phosphate acyltransferase alpha (AGPAT1, Q99943); Diacylglycerol O-acyltransferase 1 (DGAT1, O75907); Phosphatidate phosphatase LPIN1 (LPIN1, Q14693)

## Metabolites
Coenzyme A; DG(22:5(4Z,7Z,10Z,13Z,16Z)/14:1(9Z)/0:0); Dihydroxyacetone phosphate; Eicosatetraenoyl-CoA; Glycerol 3-phosphate; Hydrogen Ion; LPA(22:5(4Z,7Z,10Z,13Z,16Z)/0:0); Myristoleoyl-CoA; NAD; NADH; Osbondoyl-CoA; PA(22:5(4Z,7Z,10Z,13Z,16Z)/14:1(9Z)); Phosphate; TG(22:5(4Z,7Z,10Z,13Z,16Z)/14:1(9Z)/20:4(8Z,11Z,14Z,17Z)); Water

## References
PMID 18238778, PMID 21873652, PMID 16214399, PMID 8944226, PMID 24549054, PMID 7772607, PMID 14702039, PMID 17974005